One subsystem of Path2Models BMID000000140248, a genome-scale metabolic model of Streptomyces coelicolor (strain ATCC BAA-471 / A3(2) / M145): 11 reactions and 8 genes.
The model assigns no subsystems; reactions are grouped by the KEGG pathway of their KEGG reaction, so a group may be only a fragment of its pathway. Arrows are two-way because the pipeline did not curate directions.

- H2O + pyridoxamine 5'-phosphate(1-) + dioxygen <=> NH4(+) + pyridoxal 5'-phosphate + hydrogen peroxide in the intracellular. Pyridoxamine-5'-phosphate:oxygen oxidoreductase (deaminating) (EC 1.4.3.5), encoded by SCO4387 or SCO4418 or MetaCyc_SCO4387_MONOMER. KEGG R00277.
- H2O + dioxygen + pyridoxaminium(1+) <=> NH4(+) + hydrogen peroxide + pyridoxal in the intracellular. Pyridoxamine:oxygen oxidoreductase (deaminating) (EC 1.4.3.5), encoded by SCO4387 or SCO4418. KEGG R01710.
- dioxygen + pyridoxine <=> hydrogen peroxide + pyridoxal in the intracellular. Pyridoxine:oxygen oxidoreductase (deaminating) (EC 1.1.3.12, 1.4.3.5), encoded by SCO4387 or SCO4418. KEGG R01711.
- H(+) + pyridoxal + NADPH <=> pyridoxine + NADP(+) in the intracellular. Pyridoxine:NADP+ 4-oxidoreductase (EC 1.1.1.65), encoded by SCO4387 or SCO4418. KEGG R01708.
- H(+) + pyridoxine 5'-phosphate(2-) + ADP <=> ATP + pyridoxine in the intracellular. ATP:pyridoxine 5'-phosphotransferase (EC 2.7.1.-, 2.7.1.35), no gene assigned. KEGG R01909.
- H(+) + pyridoxal 5'-phosphate + ADP <=> ATP + pyridoxal in the intracellular. ATP:pyridoxal 5'-phosphotransferase (EC 2.7.1.35), no gene assigned. KEGG R00174.
- H(+) + pyridoxal 5'-phosphate + 3 H2O + L-glutamate + phosphate <=> D-ribulose 5-phosphate(2-) + L-glutamine zwitterion + D-glyceraldehyde 3-phosphate in the intracellular. Pyridoxal 5-phosphate synthase (EC 4.3.3.6), encoded by SCO1522 or SCO1523. KEGG R07456.
- dioxygen + pyridoxine 5'-phosphate(2-) <=> pyridoxal 5'-phosphate + hydrogen peroxide in the intracellular. Pyridoxine 5-phosphate:oxygen oxidoreductase (EC 1.4.3.5), encoded by SCO4387 or SCO4418 or MetaCyc_SCO4387_MONOMER. KEGG R00278.
- H2O + 4-(phosphonooxy)-L-threonine <=> 4-hydroxy-L-threonine + phosphate in the intracellular. O-Phospho-4-hydroxy-L-threonine phospho-lyase (adding water) (EC 4.2.3.1), encoded by SCO4293 or SCO5355. KEGG R05086.
- 2-oxoglutarate + 4-(phosphonooxy)-L-threonine <=> (R)-3-hydroxy-2-oxo-4-(phosphonatoooxy)butanoate + L-glutamate in the intracellular. O-Phospho-4-hydroxy-L-threonine:2-oxoglutarate aminotransferase (EC 2.6.1.52), encoded by SCO4366. KEGG R05085.
- H(+) + pyridoxamine 5'-phosphate(1-) + ADP <=> ATP + pyridoxaminium(1+) in the intracellular. ATP:pyridoxal 5'-phosphotransferase (EC 2.7.1.35), no gene assigned. KEGG R02493.

Genes: SCO1522, SCO1523, SCO4387, SCO4418, MetaCyc_SCO4387_MONOMER, SCO4293, SCO5355, SCO4366

Subsystem: Vitamin B6 metabolism